AGORA2 Streptococcus pneumoniae GA05245: Vitamin B6 metabolism
Organism: Streptococcus pneumoniae GA05245
3 reactions and 4 genes.

1. 4-Hydroxy-L-threonine synthase (4HTHRS), EC 4.2.3.1
   H2O + O-Phospho-4-hydroxy-L-threonine -> 4-Hydroxy-L-threonine + phosphate  (cytosol)
   Genes: CN83_RS0110410
   MetaNetX MNXR239

2. Pyridoxine biosynthesis glutamine amidotransferase (PLPS), EC 2.4.2.-
   Glyceraldehyde 3-phosphate + L-glutamine + D-ribulose 5-phosphate(2-) -> L-glutamate + 3 H2O + H+ + phosphate + Pyridoxal 5-phosphate  (cytosol)
   Genes: CN83_RS0107160 or CN83_RS0107165
   MetaNetX MNXR79873

3. Pyridoxal Kinase (PYDXK), EC 2.7.1.35
   ATP + Pyridoxal -> ADP + H+ + Pyridoxal 5-phosphate  (cytosol)
   Genes: 760748.3.1549_12.peg
   Rhea 10227; KEGG R00174; MetaNetX MNXR103361

Genes: CN83_RS0110410, CN83_RS0107160, CN83_RS0107165, 760748.3.1549_12.peg